1283.980 (emmamglass/PATHGENN): Glutathione metabolism
Organism: Staphylococcus haemolyticus
8 reactions and 7 genes.
The model file names no subsystems; reactions are grouped by the subsystem or pathway that their identifiers have in BiGG, VMH, KEGG or MetaCyc, so a group may be only a fragment of its pathway.
Gene identifiers with a prefix, such as sha:SH1231, appear to be sequence matches in KEGG and can belong to other species.

- NADP + Isocitrate -> NADPH + CO2 + 2-Oxoglutarate in the cytosol. Isocitrate Dehydrogenase (Nadp+) (EC 1.1.1.42), encoded by sha:SH1231.
- R-S-Glutathione + H2O <-> R-S-Cysteinylglycine + L-Glutamate in the cytosol. (5-Glutamyl)-peptide:amino-acid 5-glutamyltransferase (EC 2.3.2.2), encoded by sha:SH0535.
- H2O + GSH <-> L-Glutamate + Cys-Gly in the cytosol. Glutathione Gamma-Glutamylaminopeptidase (EC 2.3.2.2, 3.4.19.13), encoded by sha:SH0535.
- Cys-Gly + H2O <-> Glycine + L-Cysteine in the cytosol. L-cysteinylglycine dipeptidase (EC 3.4.11.1, 3.4.11.2, 3.4.11.23), encoded by shh:ShL2_01870.
- R-S-Cysteinylglycine + H2O <-> R-S-Alanine + Glycine in the cytosol. Cytosol Aminopeptidase (EC 3.4.11.1, 3.4.11.2, 3.4.11.23), encoded by shh:ShL2_01870.
- L-Amino acid + GSH <-> (5-L-Glutamyl)-L-amino acid + Cys-Gly in the cytosol. Glutathione:L-Amino-Acid 5-Glutamyltransferase (EC 2.3.2.2), encoded by sha:SH0535.
- Oxidized glutathione + NADPH + H+ <-> 2 GSH + NADP in the cytosol. Glutathione Reductase (Nadph) (EC 1.6.4.2, 1.8.1.7), encoded by sha:SH0217 or llm:llmg_2331 or acd:AOLE_07605.
- H2O2 + 2 GSH -> 2 H2O + Oxidized glutathione in the cytosol. GLUTATHIONE PEROXIDASE 6 (EC 1.11.1.9), encoded by shh:ShL2_01538.

Genes: sha:SH0217, llm:llmg_2331, acd:AOLE_07605, sha:SH1231, shh:ShL2_01538, shh:ShL2_01870, sha:SH0535